Exchange and demand reactions in Pseudomonas aeruginosa
Subsystem of Pseudomonas_aeruginosa_BLD16_1_SEED_model (liaochen1988/Source_code_for_Pseudomonas_Metabolomics_Paper), a genome-scale metabolic model of Pseudomonas aeruginosa. It holds 93 reactions.

Boundary reactions, extracellular_0, both ways: H+; Fumarate; Urea; Succinate; L-methionine R-oxide; Pb; Glycine; PPi; Salicin; L-Proline; Na+; Cd2+; Cbl; L-Lysine; Cadaverine; GLUM; D-Fructose; H2O; L-Glutamate; Ubiquinone-8; Ubiquinol-8; Cu2+; Glycerol-3-phosphate; D-Mannitol; (R)-3-Hydroxybutanoate; NH3; L-Arginine; Ornithine; hexanesulfonate; Malonate; Maltose; Nicotinamide ribonucleotide; Glycerol; GABA; L-Methionine; Zn2+; Palmitate; L-Histidine; Sucrose; ethanesulfonate; Dulcose; Taurine; D-Serine; Spermidine; L-Serine; D-Methionine; N-Acetyl-D-glucosamine; L-Alanine; Ursin; Putrescine; XAN; Allantoin; Sorbitol; D-Alanine; Cytosine; Mg; K+; D-Mannose; Thiamin; L-Lactate; Isethionate; butanesulfonate; Phosphate; L-Tryptophan; Sulfate; fe3; Myristic acid; Mn2+; Co2+; L-Methionine S-oxide; Hg2+; Aminoethanol; L-Cysteate; D-Glucose; MOPS; TRHL; HYXN; Sulfoacetate; H2S2O3; L-Tyrosine; O2; Choline; methanesulfonate; Uracil; ocdca; L-Phenylalanine; L-Malate; CO2; Ca2+; Cl-; 4-Hydroxy-benzylalcohol.

Boundary reactions, cytosol_0, both ways: glycogen(n-1); Biomass.